GCA_003269275.1 (dienerlab/2026_strain_course): ethylmalonyl-CoA pathway
Organism: an organism or community that the file does not name
29 reactions and 2 genes.

1. Succinyl-CoA:acetyl-CoA C-acyltransferase (rxn00598_c0), EC 2.3.1.16, 2.3.1.9
   CoA + 3-Oxoadipyl-CoA → Acetyl-CoA + Succinyl-CoA  (cytosol)
   Genes: QLTS01000001_1_399

2. Acetyl-CoA:acetyl-CoA C-acetyltransferase (rxn00178_c0), EC 2.3.1.16, 2.3.1.9
   2 Acetyl-CoA ⇌ CoA + Acetoacetyl-CoA  (cytosol)
   Genes: QLTS01000001_1_399

3. (R)-3-Hydroxybutanoyl-CoA:NADP+ oxidoreductase (rxn01453_c0), EC 1.1.1.36
   H+ + NADPH + Acetoacetyl-CoA → NADP + (R)-3-Hydroxybutanoyl-CoA  (cytosol)
   Genes: QLTS01000006_1_109

4. (S)-3-Hydroxybutanoyl-CoA:NADP+ oxidoreductase (rxn03861_c0), EC 1.1.1.36
   2 H+ + NADPH + Acetoacetyl-CoA → NADP + 3-Hydroxybutanoyl-CoA  (cytosol)
   Genes: QLTS01000006_1_109

5. 3_Hydroxybutyryl_CoA_reductase (rxn11381_c0), EC 1.1.1.36
   NAD + M_3_Hydroxybutyryl_CoA ⇌ 2 H+ + NADH + Acetoacetyl-CoA  (cytosol)
   Genes: QLTS01000006_1_109

6. acetyl-CoA:propanoyl-CoA 2-C-acetyltransferase (rxn00676_c0), EC 2.3.1.16, 2.3.1.9
   Acetyl-CoA + Propionyl-CoA ⇌ CoA + 2-Methylacetoacetyl-CoA  (cytosol)
   Genes: QLTS01000001_1_399

7. butanoyl-CoA:acetyl-CoA C-butanoyltransferase (rxn00874_c0), EC 2.3.1.16, 2.3.1.9
   Acetyl-CoA + Butyryl-CoA ⇌ CoA + 3-Oxohexanoyl-CoA  (cytosol)
   Genes: QLTS01000001_1_399

8. (3R)-3-Hydroxyacyl-CoA:NADP+ oxidoreductase (rxn12770_c0), EC 1.1.1.36
   H+ + NADPH + 3-Oxohexanoyl-CoA ⇌ NADP + (R)-Hydroxyhexanoyl-CoA  (cytosol)
   Genes: QLTS01000006_1_109

9. Octanoyl-CoA:acetyl-CoA C-acyltransferase (rxn02680_c0), EC 2.3.1.16, 2.3.1.9
   Acetyl-CoA + Octanoyl-CoA ⇌ CoA + 3-Oxodecanoyl-CoA  (cytosol)
   Genes: QLTS01000001_1_399

10. (3R)-3-Hydroxyacyl-CoA:NADP+ oxidoreductase (rxn12767_c0), EC 1.1.1.36
   H+ + NADPH + 3-Oxodecanoyl-CoA ⇌ NADP + (R)-Hydroxydecanoyl-CoA  (cytosol)
   Genes: QLTS01000006_1_109

11. myristoyl-CoA:acetylCoA C-myristoyltransferase (rxn02804_c0), EC 2.3.1.16, 2.3.1.9
   Acetyl-CoA + Myristoyl-CoA ⇌ CoA + 3-Oxopalmitoyl-CoA  (cytosol)
   Genes: QLTS01000001_1_399

12. Decanoyl-CoA:acetyl-CoA C-acyltransferase (rxn03243_c0), EC 2.3.1.16, 2.3.1.9
   Acetyl-CoA + Decanoyl-CoA ⇌ CoA + 3-Oxododecanoyl-CoA  (cytosol)
   Genes: QLTS01000001_1_399

13. (R)-Hydroxyacyl-CoA:NADP oxidoreductase (rxn12768_c0), EC 1.1.1.36
   H+ + NADPH + 3-Oxododecanoyl-CoA ⇌ NADP + (R)-3-Hydroxydodecanoyl-CoA  (cytosol)
   Genes: QLTS01000006_1_109

14. Hexanoyl-CoA:acetyl-CoA C-acyltransferase (rxn03248_c0), EC 2.3.1.16, 2.3.1.9
   Acetyl-CoA + Hexanoyl-CoA ⇌ CoA + 3-Oxooctanoyl-CoA  (cytosol)
   Genes: QLTS01000001_1_399

15. (3R)-3-Hydroxyacyl-CoA:NADP+ oxidoreductase (rxn12771_c0), EC 1.1.1.36
   H+ + NADPH + 3-Oxooctanoyl-CoA ⇌ NADP + (R)-Hydroxyoctanoyl-CoA  (cytosol)
   Genes: QLTS01000006_1_109

16. rxn03796 (rxn03796_c0), EC 2.3.1.16, 2.3.1.9
   CoA + Benzoyl acetyl-CoA ⇌ H+ + Acetyl-CoA + Benzoyl-CoA  (cytosol)
   Genes: QLTS01000001_1_399

17. Acyl-CoA:acetyl-CoA C-acyltransferase (rxn05831_c0), EC 2.3.1.16, 2.3.1.9
   Acetyl-CoA + Acyl-CoA ⇌ CoA + 3-Oxoacyl-CoA  (cytosol)
   Genes: QLTS01000001_1_399

18. (3R)-3-Hydroxyacyl-CoA:NADP+ oxidoreductase (rxn06038_c0), EC 1.1.1.36
   NADP + (R)-3-Hydroxyacyl-CoA ⇌ H+ + NADPH + 3-Oxoacyl-CoA  (cytosol)
   Genes: QLTS01000006_1_109

19. Lauroyl-CoA:acetyl-CoA C-acyltransferase (rxn06510_c0), EC 2.3.1.16, 2.3.1.9
   Acetyl-CoA + Lauroyl-CoA ⇌ CoA + 3-Oxotetradecanoyl-CoA  (cytosol)
   Genes: QLTS01000001_1_399

20. (3R)-3-Hydroxyacyl-CoA:NADP+ oxidoreductase (rxn12769_c0), EC 1.1.1.36
   H+ + NADPH + 3-Oxotetradecanoyl-CoA ⇌ NADP + (R)-3-hydroxytetradecanoyl-coa  (cytosol)
   Genes: QLTS01000006_1_109

21. rxn07681 (rxn07681_c0), EC 2.3.1.16, 2.3.1.9
   Acetyl-CoA + OPC6-CoA ⇌ CoA + 3-Oxo-OPC8-CoA  (cytosol)
   Genes: QLTS01000001_1_399

22. rxn07685 (rxn07685_c0), EC 2.3.1.16, 2.3.1.9
   Acetyl-CoA + OPC4-CoA ⇌ CoA + 3-Oxo-OPC6-CoA  (cytosol)
   Genes: QLTS01000001_1_399

23. rxn07689 (rxn07689_c0), EC 2.3.1.16, 2.3.1.9
   Acetyl-CoA + (+)-7-Isojasmonic acid CoA ⇌ CoA + 3-Oxo-OPC4-CoA  (cytosol)
   Genes: QLTS01000001_1_399

24. rxn07727 (rxn07727_c0), EC 2.3.1.16, 2.3.1.9
   Acetyl-CoA + (4Z,7Z,10Z,13Z,16Z,19Z)-Docosahexaenoyl-CoA ⇌ CoA + (6Z,9Z,12Z,15Z,18Z,21Z)-3-Oxotetracosahexa-6,9,12,15,18,21-enoyl-CoA  (cytosol)
   Genes: QLTS01000001_1_399

25. rxn07743 (rxn07743_c0), EC 2.3.1.16, 2.3.1.9
   Acetyl-CoA + (4Z,7Z,10Z,13Z,16Z)-Docosapentaenoyl-CoA ⇌ CoA + (6Z,9Z,12Z,15Z,18Z)-3-Oxotetracosapenta-6,9,12,15,18-enoyl-CoA  (cytosol)
   Genes: QLTS01000001_1_399

26. 7-methyl-3-oxo-6-octenoyl-CoA:acetyl-CoA C-acyltransferase (rxn07880_c0), EC 2.3.1.16, 2.3.1.9
   CoA + 7-Methyl-3-oxo-6-octenoyl-CoA ⇌ Acetyl-CoA + 5-Methylhex-4-enoyl-CoA  (cytosol)
   Genes: QLTS01000001_1_399

27. 3-methylcrotonyl-CoA:acetyl-CoA C-acyltransferase (rxn07884_c0), EC 2.3.1.16, 2.3.1.9
   CoA + 5-Methyl-3-oxo-4-hexenoyl-CoA ⇌ H+ + Acetyl-CoA + Dimethylacryloyl-CoA  (cytosol)
   Genes: QLTS01000001_1_399

28. acetyl-CoA C-acyltransferase, putative / 3-ketoacyl-CoA thiolase, putative (rxn03288_c0), EC 2.3.1.16, 2.3.1.9
   CoA + 3alpha,7alpha-Dihydroxy-5beta-24-oxocholestanoyl-CoA → Propionyl-CoA + Chenodeoxyglycocholoyl-CoA  (cytosol)
   Genes: QLTS01000001_1_399

29. 3-ketoacyl-CoA thiolase (rxn08767_c0), EC 2.3.1.16, 2.3.1.9
   CoA + 3-Oxostearoyl-CoA → H+ + Acetyl-CoA + Palmitoyl-CoA  (cytosol)
   Genes: QLTS01000001_1_399